# Cardiolipin Biosynthesis CL(14:0/15:1(9Z)/16:1(11Z)/23:1(9Z)) (PW008919)

Organism: Saccharomyces cerevisiae S288C
Source: YMDB

## Proteins
Probable 1-acyl-sn-glycerol-3-phosphate acyltransferase (SLC1, YDL052C, P33333); Glycerol-3-phosphate O-acyltransferase 1 (GPT1, YBL011W, P32784); Glycerol-3-phosphate O-acyltransferase 2 (GPT2, YKR067W, P36148); Lysophospholipid acyltransferase (ALE1, YOR175C, Q08548); CDP-diacylglycerol--glycerol-3-phosphate 3-phosphatidyltransferase (PGS1, YCL004W, P25578); Phosphatidate cytidylyltransferase (CDS1, YBR029C, P38221); Cardiolipin synthase (CRD1, YDL142C, Q07560); Lipase 5 (TGL5, YOR081C, Q12043); Lipase 4 (TGL4, YKR089C, P36165); Phosphatidylglycerophosphatase GEP4, mitochondrial (GEP4, YHR100C, P38812); Taz1p (N1NWI7); Cld1p (N1P9W4); Mitochondrial distribution and morphology protein 35 (MDM35, YKL053C-A, O60200); Mitochondrial distribution and morphology protein 10 (MDM10, YAL010C, P18409); Maintenance of mitochondrial morphology protein 1 (MMM1, YLL006W, P41800); Mitochondrial distribution and morphology protein 34 (MDM34, YGL219C, P53083); Phosphatidate cytidylyltransferase, mitochondrial (TAM41, YGR046W, P53230); Protein UPS1, mitochondrial (UPS1, YLR193C, Q05776); Lysophosphatidic acid:oleoyl-CoA acyltransferase 1 (LOA1, YPR139C, Q06508); Mitochondrial distribution and morphology protein 12 (MDM12, YOL009C, Q92328)

## Metabolites
Coenzyme A; Glycerol 3-phosphate; Pyrophosphate; LPA(16:0/0:0); Cytidine triphosphate; Palmityl-CoA; Dihydroxyacetone phosphate; Cytidine monophosphate; NADPH; NADP; hexadec-2-enoyl-CoA; palmitoyl-CoA; hydron; water; phosphate; PA(16:0/16:1(9Z)); CL(14:0/15:1(9Z)/16:1(11Z)/23:1(9Z)); 1-MLCL(0:0/16:0/16:0/16:0); 2-MLCL(16:0/16:0/16:0/0:0); CDP-DG(14:0/15:1(9Z)); CDP-DG(16:1(11Z)/23:1(9Z)); PA(14:0/15:1(9Z)); PGP(16:0/16:0); PG(16:0/16:0); Glycerone phosphate

## Reactions of these enzymes among the pathway's metabolites
1. PA(14:0/15:1(9Z)) + Hydrogen Ion + Cytidine triphosphate => Pyrophosphate + CDP-DG(14:0/15:1(9Z)); enzyme: Phosphatidate cytidylyltransferase (CDS1), Phosphatidate cytidylyltransferase, mitochondrial (TAM41)
2. CDP-DG(14:0/15:1(9Z)) + Glycerol 3-phosphate => PGP(16:0/16:0) + Hydrogen Ion + Cytidine monophosphate; enzyme: CDP-diacylglycerol--glycerol-3-phosphate 3-phosphatidyltransferase (PGS1)
3. PGP(16:0/16:0) + water => phosphate + PG(16:0/16:0); enzyme: Phosphatidylglycerophosphatase GEP4, mitochondrial (GEP4)
4. PG(16:0/16:0) + CDP-DG(16:1(11Z)/23:1(9Z)) => Cytidine monophosphate + Hydrogen Ion + CL(14:0/15:1(9Z)/16:1(11Z)/23:1(9Z)); enzyme: Cardiolipin synthase (CRD1)
5. CL(14:0/15:1(9Z)/16:1(11Z)/23:1(9Z)) => 1-MLCL(0:0/16:0/16:0/16:0); enzyme: Cld1p (N1P9W4)
6. 2-MLCL(16:0/16:0/16:0/0:0) => CL(14:0/15:1(9Z)/16:1(11Z)/23:1(9Z)); enzyme: Taz1p (N1NWI7)